102148.0 (lanl/friendlyNets): Fructose and mannose metabolism
Organism: Solobacterium moorei
7 reactions and 8 genes.
The model file names no subsystems; reactions are grouped by the subsystem or pathway that their identifiers have in BiGG, VMH, KEGG or MetaCyc, so a group may be only a fragment of its pathway.

reaction | equation | compartment | EC | gene rule | PMID
rxn06578_c0: Protein-N(pai)-phosphohistidine:sugar N(pai)-phosphotransferase | L-Sorbose + Protein N-pros-phosphohistidine <-> L-Sorbose 1P + Protein histidine | cytosol | 2.7.1.69 | WP_006526395.1 or WP_118764216.1 or WP_118764008.1 | -
rxn01492_c0: ATP:D-fructose-1-phosphate 6-phosphotransferase | ATP + D-fructose-1-phosphate -> ADP + H+ + D-fructose-1,6-bisphosphate | cytosol | 2.7.1.56 | RGT18_RS03060 [WP_037403550.1] or WP_118765035.1 | -
rxn01870_c0: D-Fructose 1-phosphate D-glyceraldehyde-3-phosphate-lyase | D-fructose-1-phosphate <-> D-Glyceraldehyde + Glycerone-phosphate | cytosol | 4.1.2.13 | WP_118764951.1 | -
rxn01761_c0: L-Rhamnose ketol-isomerase | L-Rhamnose <-> L-Rhamnulose | cytosol | 5.3.1.14 | WP_006526390.1 | -
rxn15337_c0: L-Rhamnose ketol-isomerase | beta-L-Rhamnose <-> L-Rhamnulose | cytosol | 5.3.1.14 | WP_006526390.1 | -
rxn15338_c0: L-Rhamnose ketol-isomerase | alpha-L-Rhamnose <-> L-Rhamnulose | cytosol | 5.3.1.14 | WP_006526390.1 | -
rxn01329_c0: D-Mannose 6-phosphate 1,6-phosphomutase | D-mannose-6-phosphate <-> D-Mannose1-phosphate | cytosol | 5.4.2.8 | WP_118765067.1 | -